One subsystem of Results_151012_glucose_0.25_iMM904_NADcorrected_1127_FTHFLm (tlawrence3/Tasmanian-Devil), a genome-scale metabolic model of Saccharomyces cerevisiae S288C: 15 reactions.
The model file names no subsystems; reactions are grouped by the subsystem or pathway that their identifiers have in BiGG, VMH, KEGG or MetaCyc, so a group may be only a fragment of its pathway.

reaction | equation | compartment | EC | gene rule | PMID
Acetylcarnitine transport out of peroxisome | O_Acetylcarnitine [peroxisome] -> O_Acetylcarnitine [cytosol] | several | - | - | -
AKG transporter  peroxisome | 2_Oxoglutarate [cytosol] <-> 2_Oxoglutarate [peroxisome] | several | - | - | -
Aspartate glutamate peroxisomal shuttle | L_Aspartate [cytosol] + L_Glutamate [peroxisome] <-> L_Aspartate [peroxisome] + L_Glutamate [cytosol] | several | - | - | -
Carnitine acetylcarnitine carrier  peroxisomal | O_Acetylcarnitine [peroxisome] + L_Carnitine [cytosol] -> O_Acetylcarnitine [cytosol] + L_Carnitine [peroxisome] | several | - | - | -
Carnitine transport into peroxsiome | L_Carnitine [cytosol] -> L_Carnitine [peroxisome] | several | - | - | -
Cystathione peroxisomal transport | L_Cystathionine [cytosol] <-> L_Cystathionine [peroxisome] | several | - | - | -
Glyoxylate transport  peroxisomal | Glyoxylate [cytosol] <-> Glyoxylate [peroxisome] | several | - | - | -
H2O transport  peroxisomal | H2O [cytosol] <-> H2O [peroxisome] | several | - | - | -
Homocysteine peroxisomal transport via proton symport | H [cytosol] + L_Homocysteine [cytosol] <-> H [peroxisome] + L_Homocysteine [peroxisome] | several | - | - | -
Ammonia peroxisomal transport | Ammonium [cytosol] <-> Ammonium [peroxisome] | several | - | - | -
Phosphate peroxisomal transport via proton symport | H [cytosol] + Phosphate [cytosol] <-> H [peroxisome] + Phosphate [peroxisome] | several | - | - | -
Oxidized thioredoxin peroxisomal transport via diffusion | Oxidized_thioredoxin [cytosol] <-> Oxidized_thioredoxin [peroxisome] | several | - | - | -
Reduced thioredoxin peroxisomal transport via diffusion | Reduced_thioredoxin [cytosol] <-> Reduced_thioredoxin [peroxisome] | several | - | - | -
Citratemalate antiport into peroxisome | Citrate [peroxisome] + L_Malate [cytosol] <-> Citrate [cytosol] + L_Malate [peroxisome] | several | - | - | -
Malateoxaloacetate shuttle | L_Malate [peroxisome] + Oxaloacetate [cytosol] <-> L_Malate [cytosol] + Oxaloacetate [peroxisome] | several | - | - | -

Subsystem: Transport, Peroxisomal